AGORA 1.03 Ochrobactrum anthropi ATCC 49188: Fatty acid synthesis (part 1 of 2)
Organism: Ochrobactrum anthropi ATCC 49188
167 reactions and 36 genes.

reaction | equation | compartment | EC | gene rule | PMID
3-hydroxyacyl-[acyl-carrier-protein] dehydratase (n-C12:1) | (R)-3-hydroxy-cis-dodec-5-enoyl-[acyl-carrier protein] → Water + trans-3-cis-5-dodecenoyl-[acyl-carrier protein] | cytosol | 4.2.1.61 | - | -
enoyl-[acyl-carrier-protein] reductase (NADH) (n-C12:1) | proton + Nicotinamide adenine dinucleotide - reduced + trans-3-cis-5-dodecenoyl-[acyl-carrier protein] → cis-dodec-5-enoyl-[acyl-carrier protein] (n-C12:1) + Nicotinamide adenine dinucleotide | cytosol | 1.3.1.9 | - | -
3-oxoacyl-[acyl-carrier-protein] synthase (n-C14:1) | cis-dodec-5-enoyl-[acyl-carrier protein] (n-C12:1) + proton + Malonyl-[acyl-carrier protein] → 3-oxo-cis-myristol-7-eoyl-[acyl-carrier protein] + acyl carrier protein + carbon dioxide | cytosol | 2.3.1.41 | - | -
acyl-[acyl-carrier-protein] synthetase  (n-C12:0) | acyl carrier protein + ATP + laurate → AMP + Dodecanoyl-ACP (n-C12:0ACP) + Diphosphate | cytosol | 6.2.1. | - | -
3-oxoacyl-[acyl-carrier-protein] synthase (n-C14:0) | Dodecanoyl-ACP (n-C12:0ACP) + proton + Malonyl-[acyl-carrier protein] → 3-Oxotetradecanoyl-[acyl-carrier protein] + acyl carrier protein + carbon dioxide | cytosol | 2.3.1.86 | ((g.1468.peg.1960 or g.1468.peg.4269) and g.1468.peg.1640) or g.1468.peg.4545 or g.1468.peg.1247 | -
3-oxoacyl-[acyl-carrier-protein] reductase (n-C14:0) | 3-Oxotetradecanoyl-[acyl-carrier protein] + proton + Nicotinamide adenine dinucleotide phosphate - reduced ⇌ (R)-3-Hydroxytetradecanoyl-[acyl-carrier protein] + Nicotinamide adenine dinucleotide phosphate | cytosol | 1.1.1.100, 2.3.1.-, 2.3.1.85 | g.1468.peg.4430 or g.1468.peg.2594 or g.1468.peg.3400 or g.1468.peg.92 or g.1468.peg.702 or g.1468.peg.1302 or g.1468.peg.4019 or g.1468.peg.1358 or g.1468.peg.861 or g.1468.peg.4552 or g.1468.peg.734 or g.1468.peg.2870 or g.1468.peg.2042 or g.1468.peg.4614 or g.1468.peg.1763 | -
3-hydroxyacyl-[acyl-carrier-protein] dehydratase (n-C14:0) | (R)-3-Hydroxytetradecanoyl-[acyl-carrier protein] → Water + trans-Tetradec-2-enoyl-[acyl-carrier protein] | cytosol | 2.3.1.-, 2.3.1.85, 2.3.1.86 | g.1468.peg.4615 | -
enoyl-[acyl-carrier-protein] reductase (NADH) (n-C14:0) | proton + Nicotinamide adenine dinucleotide - reduced + trans-Tetradec-2-enoyl-[acyl-carrier protein] → Myristoyl-ACP (n-C14:0ACP) + Nicotinamide adenine dinucleotide | cytosol | 2.3.1.- | g.1468.peg.4130 or g.1468.peg.4516 | -
3-oxoacyl-[acyl-carrier-protein] synthase (n-C16:0) | proton + Malonyl-[acyl-carrier protein] + Myristoyl-ACP (n-C14:0ACP) → 3-Oxohexadecanoyl-[acyl-carrier protein] + acyl carrier protein + carbon dioxide | cytosol | 2.3.1.86 | (g.1468.peg.1640 and (g.1468.peg.4269 or g.1468.peg.1960)) or g.1468.peg.4545 or g.1468.peg.1247 | -
3-oxoacyl-[acyl-carrier-protein] reductase (n-C16:0) | 3-Oxohexadecanoyl-[acyl-carrier protein] + proton + Nicotinamide adenine dinucleotide phosphate - reduced ⇌ R-3-hydroxypalmitoyl-[acyl-carrier protein] + Nicotinamide adenine dinucleotide phosphate | cytosol | 1.1.1.100, 2.3.1.-, 2.3.1.85 | g.1468.peg.4430 or g.1468.peg.2594 or g.1468.peg.92 or g.1468.peg.3400 or g.1468.peg.702 or g.1468.peg.1302 or g.1468.peg.4019 or g.1468.peg.1358 or g.1468.peg.861 or g.1468.peg.4552 or g.1468.peg.734 or g.1468.peg.2870 or g.1468.peg.2042 or g.1468.peg.4614 or g.1468.peg.1763 | -
3-hydroxyacyl-[acyl-carrier-protein] dehydratase (n-C16:0) | R-3-hydroxypalmitoyl-[acyl-carrier protein] → Water + trans-Hexadec-2-enoyl-[acyl-carrier protein] | cytosol | 2.3.1.-, 2.3.1.85, 2.3.1.86 | g.1468.peg.4615 | -
enoyl-[acyl-carrier-protein] reductase (NADH) (n-C16:0) | proton + Nicotinamide adenine dinucleotide - reduced + trans-Hexadec-2-enoyl-[acyl-carrier protein] → Nicotinamide adenine dinucleotide + Palmitoyl-ACP (n-C16:0ACP) | cytosol | 1.3.1.9 | g.1468.peg.4516 or g.1468.peg.4130 | -
3-oxoacyl-[acyl-carrier-protein] synthase (n-C18:0) | proton + Malonyl-[acyl-carrier protein] + Palmitoyl-ACP (n-C16:0ACP) → 3-Oxooctadecanoyl-[acyl-carrier protein] + acyl carrier protein + carbon dioxide | cytosol | 2.3.1.41 | (g.1468.peg.1960 or g.1468.peg.4269) and g.1468.peg.1640 | -
3-oxoacyl-[acyl-carrier-protein] reductase (n-C18:0) | 3-Oxooctadecanoyl-[acyl-carrier protein] + proton + Nicotinamide adenine dinucleotide phosphate - reduced ⇌ (R)-3-Hydroxyoctadecanoyl-[acyl-carrier protein] + Nicotinamide adenine dinucleotide phosphate | cytosol | 1.1.1.100 | g.1468.peg.4430 or g.1468.peg.2594 or g.1468.peg.3400 or g.1468.peg.92 or g.1468.peg.1302 or g.1468.peg.702 or g.1468.peg.4019 or g.1468.peg.1358 or g.1468.peg.861 or g.1468.peg.4552 or g.1468.peg.734 or g.1468.peg.2870 or g.1468.peg.2042 or g.1468.peg.4614 or g.1468.peg.1763 | -
3-hydroxyacyl-[acyl-carrier-protein] dehydratase (n-C18:0) | (R)-3-Hydroxyoctadecanoyl-[acyl-carrier protein] → Water + trans-octadec-2-enoyl-[acyl-carrier protein] | cytosol | 2.3.1.-, 4.2.1.-, 4.2.1.61 | unknown gene | -
enoyl-[acyl-carrier-protein] reductase (NADH) (n-C18:0) | proton + Nicotinamide adenine dinucleotide - reduced + trans-octadec-2-enoyl-[acyl-carrier protein] → Nicotinamide adenine dinucleotide + Octadecanoyl-ACP (n-C18:0ACP) | cytosol | 1.3.1.9 | g.1468.peg.4516 or g.1468.peg.4130 | -
enoyl-[acyl-carrier-protein] reductase (NADPH) (n-C18:0) | proton + Nicotinamide adenine dinucleotide phosphate - reduced + trans-octadec-2-enoyl-[acyl-carrier protein] → Nicotinamide adenine dinucleotide phosphate + Octadecanoyl-ACP (n-C18:0ACP) | cytosol | 1.3.1.10 | g.1468.peg.2448 | -
enoyl-[acyl-carrier-protein] reductase (NADPH) (n-C16:0) | proton + Nicotinamide adenine dinucleotide phosphate - reduced + trans-Hexadec-2-enoyl-[acyl-carrier protein] → Nicotinamide adenine dinucleotide phosphate + Palmitoyl-ACP (n-C16:0ACP) | cytosol | 1.3.1.10 | g.1468.peg.2448 | -
3-hydroxy-palmetoyl-ACP synthesis | 2 proton + Malonyl-[acyl-carrier protein] + Myristoyl-ACP (n-C14:0ACP) + Nicotinamide adenine dinucleotide phosphate - reduced → R-3-hydroxypalmitoyl-[acyl-carrier protein] + acyl carrier protein + carbon dioxide + Nicotinamide adenine dinucleotide phosphate | cytosol | - | - | -
enoyl-[acyl-carrier-protein] reductase (NADPH) (n-C14:0) | proton + Nicotinamide adenine dinucleotide phosphate - reduced + trans-Tetradec-2-enoyl-[acyl-carrier protein] → Myristoyl-ACP (n-C14:0ACP) + Nicotinamide adenine dinucleotide phosphate | cytosol | 2.3.1.86 | g.1468.peg.2448 | -
3-hydroxyacyl-[acyl-carrier-protein] dehydratase (n-C14:1) | (R)-3-hydroxy-cis-myristol-7-eoyl-[acyl-carrier protein] → Water + trans-3-cis-7-myristoleoyl-[acyl-carrier protein] | cytosol | 4.2.1.61 | - | -
enoyl-[acyl-carrier-protein] reductase (NADH) (n-C14:1) | proton + Nicotinamide adenine dinucleotide - reduced + trans-3-cis-7-myristoleoyl-[acyl-carrier protein] → Nicotinamide adenine dinucleotide + cis-tetradec-7-enoyl-[acyl-carrier protein] (n-C14:1) | cytosol | 1.3.1.9 | - | -
3-oxoacyl-[acyl-carrier-protein] synthase (n-C16:1) | proton + Malonyl-[acyl-carrier protein] + cis-tetradec-7-enoyl-[acyl-carrier protein] (n-C14:1) → 3-oxo-cis-palm-9-eoyl-[acyl-carrier protein] + acyl carrier protein + carbon dioxide | cytosol | 2.3.1.41 | - | -
3-hydroxyacyl-[acyl-carrier-protein] dehydratase (n-C16:1) | (R)-3-hydroxy-cis-palm-9-eoyl-[acyl-carrier protein] → Water + trans-3-cis-9-palmitoleoyl-[acyl-carrier protein] | cytosol | 4.2.1.61 | - | -
enoyl-[acyl-carrier-protein] reductase (NADH) (n-C16:1) | proton + Nicotinamide adenine dinucleotide - reduced + trans-3-cis-9-palmitoleoyl-[acyl-carrier protein] → cis-hexadec-9-enoyl-[acyl-carrier protein] (n-C16:1) + Nicotinamide adenine dinucleotide | cytosol | 1.3.1.9 | - | -
3-oxoacyl-[acyl-carrier-protein] synthase (n-C18:1) | proton + cis-hexadec-9-enoyl-[acyl-carrier protein] (n-C16:1) + Malonyl-[acyl-carrier protein] → 3-oxo-cis-vacc-11-enoyl-[acyl-carrier protein] + acyl carrier protein + carbon dioxide | cytosol | 2.3.1.179 | - | -
3-hydroxyacyl-[acyl-carrier-protein] dehydratase (n-C18:1) | (R)-3-hydroxy-cis-vacc-11-enoyl-[acyl-carrier protein] → Water + trans-3-cis-11-vacceoyl-[acyl-carrier protein] | cytosol | 4.2.1.61 | - | -
enoyl-[acyl-carrier-protein] reductase (NADH) (n-C18:1) | proton + Nicotinamide adenine dinucleotide - reduced + trans-3-cis-11-vacceoyl-[acyl-carrier protein] → Nicotinamide adenine dinucleotide + cis-octadec-11-enoyl-[acyl-carrier protein] (n-C18:1) | cytosol | 1.3.1.9 | - | -
3-oxoacyl-[acyl-carrier-protein] synthase (n-C12:1) | cis-dec-3-enoyl-[acyl-carrier protein] (n-C10:1) + proton + Malonyl-[acyl-carrier protein] → 3-oxo-cis-dodec-5-enoyl-[acyl-carrier protein] + acyl carrier protein + carbon dioxide | cytosol | 2.3.1.41 | - | -
2-methylpropionyl-ACPmalonyl-[acyl-carrier-protein] C-acyltransferase (decarboxylating) | 2-methylpropionyl-ACP,isobutyryl-ACP + proton + Malonyl-[acyl-carrier protein] → 4-methyl-3-oxo-pentanoyl-ACP + acyl carrier protein + carbon dioxide | cytosol | - | g.1468.peg.1640 and (g.1468.peg.4269 or g.1468.peg.1960) | -
4-methyl-3-oxo-pentanoyl-ACPNADP+ oxidoreductase | 4-methyl-3-oxo-pentanoyl-ACP + proton + Nicotinamide adenine dinucleotide phosphate - reduced ⇌ 4-methyl-3-hydroxy-pentanoyl-ACP + Nicotinamide adenine dinucleotide phosphate | cytosol | - | g.1468.peg.92 or g.1468.peg.3400 or g.1468.peg.702 or g.1468.peg.1302 or g.1468.peg.4430 or g.1468.peg.2594 or g.1468.peg.1358 or g.1468.peg.861 or g.1468.peg.4019 or g.1468.peg.2870 or g.1468.peg.2042 or g.1468.peg.4552 or g.1468.peg.734 or g.1468.peg.1763 or g.1468.peg.4614 | -
3-methylbutanoyl-ACPmalonyl-[acyl-carrier-protein] C-acyltransferase (decarboxylating) | 3-methylbutanoyl-ACP,isovaleryl-ACP + proton + Malonyl-[acyl-carrier protein] → 5-methyl-3-oxo-hexanoyl-ACP + acyl carrier protein + carbon dioxide | cytosol | - | (g.1468.peg.4269 or g.1468.peg.1960) and g.1468.peg.1640 | -
5-methyl-3-oxo-hexanoyl-ACPNADP+ oxidoreductase | 5-methyl-3-oxo-hexanoyl-ACP + proton + Nicotinamide adenine dinucleotide phosphate - reduced ⇌ 5-methyl-3-hydroxy-hexanoyl-ACP + Nicotinamide adenine dinucleotide phosphate | cytosol | - | g.1468.peg.4614 or g.1468.peg.1763 or g.1468.peg.734 or g.1468.peg.4552 or g.1468.peg.2042 or g.1468.peg.2870 or g.1468.peg.4019 or g.1468.peg.861 or g.1468.peg.1358 or g.1468.peg.2594 or g.1468.peg.4430 or g.1468.peg.1302 or g.1468.peg.702 or g.1468.peg.3400 or g.1468.peg.92 | -
5-methyl-3-hydroxy-hexanoyl-ACP hydro-lyase | 5-methyl-3-hydroxy-hexanoyl-ACP → 5-methyl-trans-hex-2-enoyl-ACP + Water | cytosol | - | unknown gene | -
5mthex2eACP[c][e]:nad[c]P+ oxidoreductase (A-specific) | 5-methyl-trans-hex-2-enoyl-ACP + proton + Nicotinamide adenine dinucleotide phosphate - reduced → 5-methyl-hexanoyl-ACP + Nicotinamide adenine dinucleotide phosphate | cytosol | - | g.1468.peg.2448 | -
5-methyl-hexanoyl-ACPmalonyl-[acyl-carrier-protein] C-acyltransferase (decarboxylating) | 5-methyl-hexanoyl-ACP + proton + Malonyl-[acyl-carrier protein] → 7-methyl-3-oxo-octanoyl-ACP + acyl carrier protein + carbon dioxide | cytosol | - | (g.1468.peg.4269 or g.1468.peg.1960) and g.1468.peg.1640 | -
7-methyl-3-oxo-octanoyl-ACPNADP+ oxidoreductase | 7-methyl-3-oxo-octanoyl-ACP + proton + Nicotinamide adenine dinucleotide phosphate - reduced ⇌ 7-methyl-3-hydroxy-octanoyl-ACP + Nicotinamide adenine dinucleotide phosphate | cytosol | - | g.1468.peg.92 or g.1468.peg.3400 or g.1468.peg.702 or g.1468.peg.1302 or g.1468.peg.4430 or g.1468.peg.2594 or g.1468.peg.1358 or g.1468.peg.861 or g.1468.peg.4019 or g.1468.peg.2870 or g.1468.peg.2042 or g.1468.peg.4552 or g.1468.peg.734 or g.1468.peg.1763 or g.1468.peg.4614 | -
7-methyl-3-hydroxy-octanoyl-ACP hydro-lyase | 7-methyl-3-hydroxy-octanoyl-ACP → 7-methyl-trans-oct-2-enoyl-ACP + Water | cytosol | - | unknown gene | -
7mtoct2eACP[c][e]:nad[c]P+ oxidoreductase (A-specific) | 7-methyl-trans-oct-2-enoyl-ACP + proton + Nicotinamide adenine dinucleotide phosphate - reduced → 7-methyl-octanoyl-ACP + Nicotinamide adenine dinucleotide phosphate | cytosol | - | g.1468.peg.2448 | -
7-methyl-octanoyl-ACPmalonyl-[acyl-carrier-protein] C-acyltransferase (decarboxylating) | 7-methyl-octanoyl-ACP + proton + Malonyl-[acyl-carrier protein] → 9-methyl-3-oxo-decanoyl-ACP + acyl carrier protein + carbon dioxide | cytosol | - | (g.1468.peg.1960 or g.1468.peg.4269) and g.1468.peg.1640 | -
9-methyl-3-oxo-decanoyl-ACPNADP+ oxidoreductase | 9-methyl-3-oxo-decanoyl-ACP + proton + Nicotinamide adenine dinucleotide phosphate - reduced ⇌ 9-methyl-3-hydroxy-decanoyl-ACP + Nicotinamide adenine dinucleotide phosphate | cytosol | - | g.1468.peg.734 or g.1468.peg.4552 or g.1468.peg.2042 or g.1468.peg.2870 or g.1468.peg.4614 or g.1468.peg.1763 or g.1468.peg.2594 or g.1468.peg.4430 or g.1468.peg.702 or g.1468.peg.1302 or g.1468.peg.3400 or g.1468.peg.92 or g.1468.peg.4019 or g.1468.peg.861 or g.1468.peg.1358 | -
9-methyl-3-hydroxy-decanoyl-ACP hydro-lyase | 9-methyl-3-hydroxy-decanoyl-ACP → 9-methyl-trans-dec-2-enoyl-ACP + Water | cytosol | - | unknown gene | -
9mtdec2eACP[c][e]:nad[c]P+ oxidoreductase (A-specific | 9-methyl-trans-dec-2-enoyl-ACP + proton + Nicotinamide adenine dinucleotide phosphate - reduced → 9-methyl-decanoyl-ACP + Nicotinamide adenine dinucleotide phosphate | cytosol | - | g.1468.peg.2448 | -
9-methyl-decanoyl-ACPmalonyl-[acyl-carrier-protein] C-acyltransferase (decarboxylating) | 9-methyl-decanoyl-ACP + proton + Malonyl-[acyl-carrier protein] → 11-methyl-3-oxo-dodecanoyl-ACP + acyl carrier protein + carbon dioxide | cytosol | - | g.1468.peg.1640 and (g.1468.peg.1960 or g.1468.peg.4269) | -
11-methyl-3-oxo-dodecanoyl-ACPNADP+ oxidoreductase | 11-methyl-3-oxo-dodecanoyl-ACP + proton + Nicotinamide adenine dinucleotide phosphate - reduced ⇌ 11-methyl-3-hydroxy-dodecanoyl-ACP + Nicotinamide adenine dinucleotide phosphate | cytosol | - | g.1468.peg.4019 or g.1468.peg.861 or g.1468.peg.1358 or g.1468.peg.2594 or g.1468.peg.4430 or g.1468.peg.1302 or g.1468.peg.702 or g.1468.peg.92 or g.1468.peg.3400 or g.1468.peg.4614 or g.1468.peg.1763 or g.1468.peg.734 or g.1468.peg.4552 or g.1468.peg.2042 or g.1468.peg.2870 | -
11-methyl-3-hydroxy-dodecanoyl-ACP hydro-lyase | 11-methyl-3-hydroxy-dodecanoyl-ACP → 11-methyl-trans-dodec-2-enoyl-ACP + Water | cytosol | - | unknown gene | -
11mtddec2eACP[c][e]:nad[c]P+ oxidoreductase (A-specific) | 11-methyl-trans-dodec-2-enoyl-ACP + proton + Nicotinamide adenine dinucleotide phosphate - reduced → 11-methyl-dodecanoyl-ACP + Nicotinamide adenine dinucleotide phosphate | cytosol | - | g.1468.peg.2448 | -
11-methyl-dodecanoyl-ACPmalonyl-[acyl-carrier-protein] C-acyltransferase (decarboxylating) | 11-methyl-dodecanoyl-ACP + proton + Malonyl-[acyl-carrier protein] → 13-methyl-3-oxo-tetra-decanoyl-ACP + acyl carrier protein + carbon dioxide | cytosol | - | g.1468.peg.1640 and (g.1468.peg.1960 or g.1468.peg.4269) | -
13-methyl-3-oxo-tetra-decanoyl-ACPNADP+ oxidoreductase | 13-methyl-3-oxo-tetra-decanoyl-ACP + proton + Nicotinamide adenine dinucleotide phosphate - reduced ⇌ 13-methyl-3-hydroxy-tetra-decanoyl-ACP + Nicotinamide adenine dinucleotide phosphate | cytosol | - | g.1468.peg.734 or g.1468.peg.4552 or g.1468.peg.2042 or g.1468.peg.2870 or g.1468.peg.4614 or g.1468.peg.1763 or g.1468.peg.2594 or g.1468.peg.4430 or g.1468.peg.702 or g.1468.peg.1302 or g.1468.peg.92 or g.1468.peg.3400 or g.1468.peg.4019 or g.1468.peg.861 or g.1468.peg.1358 | -
13-methyl-3-hydroxy-tetra-decanoyl-ACP hydro-lyase | 13-methyl-3-hydroxy-tetra-decanoyl-ACP → 13-methyl-trans-tetra-dec-2-enoyl-ACP + Water | cytosol | - | unknown gene | -
13mtmrs2eACP[c][e]:nad[c]P+ oxidoreductase (A-specific) | 13-methyl-trans-tetra-dec-2-enoyl-ACP + proton + Nicotinamide adenine dinucleotide phosphate - reduced → 13-methyl-tetra-decanoyl-ACP + Nicotinamide adenine dinucleotide phosphate | cytosol | - | g.1468.peg.2448 | -
13-methyl-tetra-decanoyl-ACPmalonyl-[acyl-carrier-protein] C-acyltransferase (decarboxylating) | 13-methyl-tetra-decanoyl-ACP + proton + Malonyl-[acyl-carrier protein] → 15-methyl-3-oxo-hexa-decanoyl-ACP + acyl carrier protein + carbon dioxide | cytosol | - | g.1468.peg.1640 and (g.1468.peg.4269 or g.1468.peg.1960) | -
15-methyl-3-oxo-hexa-decanoyl-ACPNADP+ oxidoreductase | 15-methyl-3-oxo-hexa-decanoyl-ACP + proton + Nicotinamide adenine dinucleotide phosphate - reduced ⇌ 15-methyl-3-hydroxy-hexa-decanoyl-ACP + Nicotinamide adenine dinucleotide phosphate | cytosol | - | g.1468.peg.92 or g.1468.peg.3400 or g.1468.peg.702 or g.1468.peg.1302 or g.1468.peg.4430 or g.1468.peg.2594 or g.1468.peg.1358 or g.1468.peg.861 or g.1468.peg.4019 or g.1468.peg.2870 or g.1468.peg.2042 or g.1468.peg.4552 or g.1468.peg.734 or g.1468.peg.1763 or g.1468.peg.4614 | -
15-methyl-3-hydroxy-hexa-decanoyl-ACP hydro-lyase | 15-methyl-3-hydroxy-hexa-decanoyl-ACP → 15-methyl-trans-hexa-dec-2-enoyl-ACP + Water | cytosol | - | unknown gene | -
15mtpalm2eACP[c][e]:nad[c]P+ oxidoreductase (A-specific) | 15-methyl-trans-hexa-dec-2-enoyl-ACP + proton + Nicotinamide adenine dinucleotide phosphate - reduced → 15-methyl-hexa-decanoyl-ACP + Nicotinamide adenine dinucleotide phosphate | cytosol | - | g.1468.peg.2448 | -
15-methyl-trans-hexa-dec-2-enoyl-ACPNAD+ oxidoreductase (A-specific) | 15-methyl-trans-hexa-dec-2-enoyl-ACP + proton + Nicotinamide adenine dinucleotide - reduced → 15-methyl-hexa-decanoyl-ACP + Nicotinamide adenine dinucleotide | cytosol | - | g.1468.peg.4516 or g.1468.peg.4130 | -
13-methyl-trans-tetra-dec-2-enoyl-ACPNAD+ oxidoreductase (A-specific) | 13-methyl-trans-tetra-dec-2-enoyl-ACP + proton + Nicotinamide adenine dinucleotide - reduced → 13-methyl-tetra-decanoyl-ACP + Nicotinamide adenine dinucleotide | cytosol | - | g.1468.peg.4130 or g.1468.peg.4516 | -
11-methyl-trans-dodec-2-enoyl-ACPNAD+ oxidoreductase (A-specific) | 11-methyl-trans-dodec-2-enoyl-ACP + proton + Nicotinamide adenine dinucleotide - reduced → 11-methyl-dodecanoyl-ACP + Nicotinamide adenine dinucleotide | cytosol | - | g.1468.peg.4130 or g.1468.peg.4516 | -
9-methyl-trans-dec-2-enoyl-ACPNAD+ oxidoreductase (A-specific) | 9-methyl-trans-dec-2-enoyl-ACP + proton + Nicotinamide adenine dinucleotide - reduced → 9-methyl-decanoyl-ACP + Nicotinamide adenine dinucleotide | cytosol | - | g.1468.peg.4516 or g.1468.peg.4130 | -
7-methyl-trans-oct-2-enoyl-ACPNAD+ oxidoreductase (A-specific) | 7-methyl-trans-oct-2-enoyl-ACP + proton + Nicotinamide adenine dinucleotide - reduced → 7-methyl-octanoyl-ACP + Nicotinamide adenine dinucleotide | cytosol | - | g.1468.peg.4516 or g.1468.peg.4130 | -
5-methyl-trans-hex-2-enoyl-ACPNAD+ oxidoreductase (A-specific) | 5-methyl-trans-hex-2-enoyl-ACP + proton + Nicotinamide adenine dinucleotide - reduced → 5-methyl-hexanoyl-ACP + Nicotinamide adenine dinucleotide | cytosol | - | g.1468.peg.4130 or g.1468.peg.4516 | -
4-methyl-3-oxo-hexanoyl-ACPmalonyl-[acyl-carrier-protein] C-acyltransferase (decarboxylating) | 2-methylbutanoyl-ACP,2-methylbutyryl-ACP + proton + Malonyl-[acyl-carrier protein] → 4-methyl-3-oxo-hexanoyl-ACP + acyl carrier protein + carbon dioxide | cytosol | - | g.1468.peg.1640 and (g.1468.peg.4269 or g.1468.peg.1960) | -
4-methyl-3-oxo-hexanoyl-ACPNADP+ oxidoreductase | 4-methyl-3-oxo-hexanoyl-ACP + proton + Nicotinamide adenine dinucleotide phosphate - reduced ⇌ 4-methyl-3-hydroxy-hexanoyl-ACP + Nicotinamide adenine dinucleotide phosphate | cytosol | - | g.1468.peg.2594 or g.1468.peg.4430 or g.1468.peg.702 or g.1468.peg.1302 or g.1468.peg.3400 or g.1468.peg.92 or g.1468.peg.4019 or g.1468.peg.861 or g.1468.peg.1358 or g.1468.peg.734 or g.1468.peg.4552 or g.1468.peg.2042 or g.1468.peg.2870 or g.1468.peg.4614 or g.1468.peg.1763 | -
4-methyl-3-hydroxy-hexanoyl-ACP hydro-lyase | 4-methyl-3-hydroxy-hexanoyl-ACP → 4-methyl-trans-hex-2-enoyl-ACP + Water | cytosol | - | unknown gene | -
4mthex2eACP[c][e]:nad[c]P+ oxidoreductase (A-specific) | 4-methyl-trans-hex-2-enoyl-ACP + proton + Nicotinamide adenine dinucleotide phosphate - reduced → 4-methyl-hexanoyl-ACP + Nicotinamide adenine dinucleotide phosphate | cytosol | - | g.1468.peg.2448 | -
4-methyl-hexanoyl-ACPmalonyl-[acyl-carrier-protein] C-acyltransferase (decarboxylating) | 4-methyl-hexanoyl-ACP + proton + Malonyl-[acyl-carrier protein] → 6-methyl-3-oxo-octanoyl-ACP + acyl carrier protein + carbon dioxide | cytosol | - | g.1468.peg.1640 and (g.1468.peg.4269 or g.1468.peg.1960) | -
6-methyl-3-oxo-octanoyl-ACPNADP+ oxidoreductase | 6-methyl-3-oxo-octanoyl-ACP + proton + Nicotinamide adenine dinucleotide phosphate - reduced ⇌ 6-methyl-3-hydroxy-octanoyl-ACP + Nicotinamide adenine dinucleotide phosphate | cytosol | - | g.1468.peg.861 or g.1468.peg.1358 or g.1468.peg.4019 or g.1468.peg.702 or g.1468.peg.1302 or g.1468.peg.92 or g.1468.peg.3400 or g.1468.peg.2594 or g.1468.peg.4430 or g.1468.peg.1763 or g.1468.peg.4614 or g.1468.peg.2042 or g.1468.peg.2870 or g.1468.peg.734 or g.1468.peg.4552 | -
6-methyl-3-hydroxy-octanoyl-ACP hydro-lyase | 6-methyl-3-hydroxy-octanoyl-ACP → 6-methyl-trans-oct-2-enoyl-ACP + Water | cytosol | - | unknown gene | -
6mtoct2eACP[c][e]:nad[c]P+ oxidoreductase (A-specific) | 6-methyl-trans-oct-2-enoyl-ACP + proton + Nicotinamide adenine dinucleotide phosphate - reduced → 6-methyl-octanoyl-ACP + Nicotinamide adenine dinucleotide phosphate | cytosol | - | g.1468.peg.2448 | -
6-methyl-octanoyl-ACPmalonyl-[acyl-carrier-protein] C-acyltransferase (decarboxylating) | 6-methyl-octanoyl-ACP + proton + Malonyl-[acyl-carrier protein] → 8-methyl-3-oxo-decanoyl-ACP + acyl carrier protein + carbon dioxide | cytosol | - | (g.1468.peg.4269 or g.1468.peg.1960) and g.1468.peg.1640 | -
8-methyl-3-oxo-decanoyl-ACPNADP+ oxidoreductase | 8-methyl-3-oxo-decanoyl-ACP + proton + Nicotinamide adenine dinucleotide phosphate - reduced ⇌ 8-methyl-3-hydroxy-decanoyl-ACP + Nicotinamide adenine dinucleotide phosphate | cytosol | - | g.1468.peg.1763 or g.1468.peg.4614 or g.1468.peg.2870 or g.1468.peg.2042 or g.1468.peg.4552 or g.1468.peg.734 or g.1468.peg.1358 or g.1468.peg.861 or g.1468.peg.4019 or g.1468.peg.92 or g.1468.peg.3400 or g.1468.peg.1302 or g.1468.peg.702 or g.1468.peg.4430 or g.1468.peg.2594 | -
8-methyl-3-hydroxy-decanoyl-ACP hydro-lyase | 8-methyl-3-hydroxy-decanoyl-ACP → 8-methyl-trans-dec-2-enoyl-ACP + Water | cytosol | - | unknown gene | -
8mtdec2eACP[c][e]:nad[c]P+ oxidoreductase (A-specific) | 8-methyl-trans-dec-2-enoyl-ACP + proton + Nicotinamide adenine dinucleotide phosphate - reduced → 8-methyl-decanoyl-ACP + Nicotinamide adenine dinucleotide phosphate | cytosol | - | g.1468.peg.2448 | -
8-methyl-decanoyl-ACPmalonyl-[acyl-carrier-protein] C-acyltransferase (decarboxylating) | 8-methyl-decanoyl-ACP + proton + Malonyl-[acyl-carrier protein] → 10-methyl-3-oxo-dodecanoyl-ACP + acyl carrier protein + carbon dioxide | cytosol | - | (g.1468.peg.1960 or g.1468.peg.4269) and g.1468.peg.1640 | -
10-methyl-3-oxo-dodecanoyl-ACPNADP+ oxidoreductase | 10-methyl-3-oxo-dodecanoyl-ACP + proton + Nicotinamide adenine dinucleotide phosphate - reduced ⇌ 10-methyl-3-hydroxy-dodecanoyl-ACP + Nicotinamide adenine dinucleotide phosphate | cytosol | - | g.1468.peg.861 or g.1468.peg.1358 or g.1468.peg.4019 or g.1468.peg.1302 or g.1468.peg.702 or g.1468.peg.92 or g.1468.peg.3400 or g.1468.peg.2594 or g.1468.peg.4430 or g.1468.peg.1763 or g.1468.peg.4614 or g.1468.peg.2042 or g.1468.peg.2870 or g.1468.peg.734 or g.1468.peg.4552 | -
10-methyl-3-hydroxy-dodecanoyl-ACP hydro-lyase | 10-methyl-3-hydroxy-dodecanoyl-ACP → 10-methyl-trans-dodec-2-enoyl-ACP + Water | cytosol | - | unknown gene | -
10mtddec2eACP[c][e]:nad[c]P+ oxidoreductase (A-specific) | 10-methyl-trans-dodec-2-enoyl-ACP + proton + Nicotinamide adenine dinucleotide phosphate - reduced → 10-methyl-dodecanoyl-ACP + Nicotinamide adenine dinucleotide phosphate | cytosol | - | g.1468.peg.2448 | -
10-methyl-dodecanoyl-ACPmalonyl-[acyl-carrier-protein] C-acyltransferase (decarboxylating) | 10-methyl-dodecanoyl-ACP + proton + Malonyl-[acyl-carrier protein] → 12-methyl-3-oxo-tetra-decanoyl-ACP + acyl carrier protein + carbon dioxide | cytosol | - | (g.1468.peg.4269 or g.1468.peg.1960) and g.1468.peg.1640 | -
12-methyl-3-oxo-tetra-decanoyl-ACPNADP+ oxidoreductase | 12-methyl-3-oxo-tetra-decanoyl-ACP + proton + Nicotinamide adenine dinucleotide phosphate - reduced ⇌ 12-methyl-3-hydroxy-tetra-decanoyl-ACP + Nicotinamide adenine dinucleotide phosphate | cytosol | - | g.1468.peg.4019 or g.1468.peg.861 or g.1468.peg.1358 or g.1468.peg.2594 or g.1468.peg.4430 or g.1468.peg.702 or g.1468.peg.1302 or g.1468.peg.3400 or g.1468.peg.92 or g.1468.peg.4614 or g.1468.peg.1763 or g.1468.peg.734 or g.1468.peg.4552 or g.1468.peg.2042 or g.1468.peg.2870 | -
12-methyl-3-hydroxy-tetra-decanoyl-ACP hydro-lyase | 12-methyl-3-hydroxy-tetra-decanoyl-ACP → 12-methyl-trans-tetra-dec-2-enoyl-ACP + Water | cytosol | - | unknown gene | -
12mtmrs2eACP[c][e]:nad[c]P+ oxidoreductase (A-specific) | 12-methyl-trans-tetra-dec-2-enoyl-ACP + proton + Nicotinamide adenine dinucleotide phosphate - reduced → 12-methyl-tetra-decanoyl-ACP + Nicotinamide adenine dinucleotide phosphate | cytosol | - | g.1468.peg.2448 | -
12-methyl-tetra-decanoyl-ACPmalonyl-[acyl-carrier-protein] C-acyltransferase (decarboxylating) | 12-methyl-tetra-decanoyl-ACP + proton + Malonyl-[acyl-carrier protein] → 14-methyl-3-oxo-hexa-decanoyl-ACP + acyl carrier protein + carbon dioxide | cytosol | - | (g.1468.peg.4269 or g.1468.peg.1960) and g.1468.peg.1640 | -
14-methyl-3-oxo-hexa-decanoyl-ACPNADP+ oxidoreductase | 14-methyl-3-oxo-hexa-decanoyl-ACP + proton + Nicotinamide adenine dinucleotide phosphate - reduced ⇌ 14-methyl-3-hydroxy-hexa-decanoyl-ACP + Nicotinamide adenine dinucleotide phosphate | cytosol | - | g.1468.peg.734 or g.1468.peg.4552 or g.1468.peg.2042 or g.1468.peg.2870 or g.1468.peg.4614 or g.1468.peg.1763 or g.1468.peg.2594 or g.1468.peg.4430 or g.1468.peg.1302 or g.1468.peg.702 or g.1468.peg.92 or g.1468.peg.3400 or g.1468.peg.4019 or g.1468.peg.861 or g.1468.peg.1358 | -
14-methyl-3-hydroxy-hexa-decanoyl-ACP hydro-lyase | 14-methyl-3-hydroxy-hexa-decanoyl-ACP → 14-methyl-trans-hexa-dec-2-enoyl-ACP + Water | cytosol | - | unknown gene | -